One subsystem of results_no_weight_file (opencobra/cobratoolbox), a genome-scale metabolic model of Escherichia coli str. K-12 substr. MG1655: 111 reactions.
The model file names no subsystems; reactions are grouped by the subsystem or pathway that their identifiers have in BiGG, VMH, KEGG or MetaCyc, so a group may be only a fragment of its pathway.

1. (R)-Malate:NAD+ oxidoreductase (decarboxylating)
   mal-D + Nicotinamide adenine dinucleotide <=> CO2 + H+ + Nicotinamide adenine dinucleotide - reduced + pyr  (cytosol)

2. butyraldehyde:NAD+ oxidoreductase (CoA-acetylating)
   btal + Coenzyme A + Nicotinamide adenine dinucleotide <=> Butanoyl-CoA + H+ + Nicotinamide adenine dinucleotide - reduced  (cytosol)

3. butanal:NADP+ oxidoreductase (CoA-acylating)
   btal + Coenzyme A + Nicotinamide adenine dinucleotide phosphate <=> Butanoyl-CoA + H+ + Nicotinamide adenine dinucleotide phosphate - reduced  (cytosol)

4. Butanoyl-CoA:orthophosphate butanoyltransferase
   Butanoyl-CoA + Phosphate <=> Coenzyme A + Butanoylphosphate  (cytosol)

5. ATP:butyrate 1-phosphotransferase
   ATP C10H12N5O13P3 + but <=> ADP C10H12N5O10P2 + Butanoylphosphate  (cytosol)

6. Butanoate:CoA ligase (AMP-forming)
   ATP C10H12N5O13P3 + but + Coenzyme A <=> AMP C10H12N5O7P + Butanoyl-CoA + Diphosphate  (cytosol)

7. Butanoyl-CoA:acetate CoA-transferase
   ac + Butanoyl-CoA <=> Acetyl-CoA + but  (cytosol)

8. (E)-Glutaconate CoA-transferase
   Acetyl-CoA + 2-Hydroxyglutarate <=> ac + 2-Hydroxyglutaryl-CoA  (cytosol)

9. rxn02768
   H2O + Glutaconyl-1-CoA <=> 2-Hydroxyglutaryl-CoA  (cytosol)

10. acetyl-CoA: 4-hydroxybutanoate CoA transferase
   Acetyl-CoA + ghb <=> ac + 4-Hydroxybutyryl-CoA  (cytosol)

11. 4-hydroxybutyryl-CoA dehydratase
   4-Hydroxybutyryl-CoA <=> H2O + 3-Butenoyl-CoA  (cytosol)

12. Vinylacetyl-CoA delta3-delta2-isomerase
   3-Butenoyl-CoA <=> Crotonoyl-CoA  (cytosol)

13. 4-Hydroxybutanoate:NAD+ oxidoreductase
   Nicotinamide adenine dinucleotide + ghb <=> H+ + Nicotinamide adenine dinucleotide - reduced + Succinic semialdehyde  (cytosol)

14. coenzyme-A-dependent succinate-semialdehyde dehydrogenase
   H+ + Nicotinamide adenine dinucleotide phosphate - reduced + Succinyl-CoA <=> Coenzyme A + Nicotinamide adenine dinucleotide phosphate + Succinic semialdehyde  (cytosol)

15. 4-hydroxybutanoate:NADP+ oxidoreductase
   Nicotinamide adenine dinucleotide phosphate + ghb <=> H+ + Nicotinamide adenine dinucleotide phosphate - reduced + Succinic semialdehyde  (cytosol)

16. (S,S)-Butane-2,3-diol:NAD+ oxidoreductase
   Nicotinamide adenine dinucleotide + (S,S)-2,3-Butanediol <=> H+ + Nicotinamide adenine dinucleotide - reduced + ACTN  (cytosol)

17. Acetoin:NAD+ oxidoreductase
   Nicotinamide adenine dinucleotide + ACTN <=> H+ + Nicotinamide adenine dinucleotide - reduced + DTYL  (cytosol)

18. (R)-Acetoin:NAD+ oxidoreductase
   Nicotinamide adenine dinucleotide + (-)-acetoin <=> H+ + Nicotinamide adenine dinucleotide - reduced + DTYL  (cytosol)

19. Acetoin:NAD+ oxidoreductase
   H+ + Nicotinamide adenine dinucleotide - reduced + DTYL <=> Nicotinamide adenine dinucleotide + ACTN  (cytosol)

20. (R)-Acetoin racemase
   (-)-acetoin <=> ACTN  (cytosol)

21. (S,S)-Butane-2,3-diol:NAD+ oxidoreductase
   Nicotinamide adenine dinucleotide + (S,S)-2,3-Butanediol <=> H+ + Nicotinamide adenine dinucleotide - reduced + ACTN  (cytosol)

22. (R)-Malate hydro-lyase
   mal-D <=> H2O + Maleate  (cytosol)

23. Maleate cis-trans-isomerase
   Maleate <=> fum  (cytosol)

24. (R,R)-Butane-2,3-diol:NAD+ oxidoreductase
   Nicotinamide adenine dinucleotide + BDOH <=> H+ + Nicotinamide adenine dinucleotide - reduced + (-)-acetoin  (cytosol)

25. (2S)-2-hydroxy-2-methyl-3-oxobutanoate carboxy-lyase [(3R)-3-hydroxybutan-2-one-forming]
   (S)-2-Acetolactate <=> CO2 + (-)-acetoin  (cytosol)

26. 2-Hydroxyglutarate:(acceptor) 2-oxidoreductase
   Flavin adenine dinucleotide oxidized + 2-Hydroxyglutarate <=> akg + Flavin adenine dinucleotide reduced  (cytosol)

27. rxn02527
   btal + H+ + Nicotinamide adenine dinucleotide - reduced <=> Nicotinamide adenine dinucleotide + n-Butanol  (cytosol)

28. rxn02528
   btal + H+ + Nicotinamide adenine dinucleotide phosphate - reduced <=> Nicotinamide adenine dinucleotide phosphate + n-Butanol  (cytosol)

29. R04254
   2 (R)-3-Hydroxybutanoyl-CoA <=> 2 Coenzyme A + Poly-beta-hydroxybutyrate  (cytosol)

30. rxn06858
   H2O + Poly-beta-hydroxybutyrate <=> (R)-3-((R)-3-Hydroxybutanoyloxy)butanoate + ((R)-3-Hydroxybutanoyl)(n-2)  (cytosol)

31. (R)-3-((R)-3-Hydroxybutanoyloxy)-butanoate hydroxybutanoylhydrolase
   H2O + (R)-3-((R)-3-Hydroxybutanoyloxy)butanoate <=> 2 bhb  (cytosol)

32. 3-Butyn-1-al:NAD+ oxidoreductase
   H2O + Nicotinamide adenine dinucleotide + 3-Butyn-1-al <=> H+ + Nicotinamide adenine dinucleotide - reduced + 3-Butynoate  (cytosol)

33. Acetoacetate hydro-lyase
   acac <=> H2O + 3-Butynoate  (cytosol)

34. 3-Butynoate:(pyrroloquinoline-quinone) oxidoreductase
   H2O + Pyrroloquinoline-quinone + 3-Butyn-1-al <=> PQQH2 + 3-Butynoate  (cytosol)

35. rxn03470
   PQQH2 + 3-Butyn-1-al <=> Pyrroloquinoline-quinone + 3-Butyn-1-ol  (cytosol)

36. (R)-Malate:NAD+ oxidoreductase (decarboxylating)
   mal-D + Nicotinamide adenine dinucleotide <=> CO2 + H+ + pyr + Nicotinamide adenine dinucleotide - reduced  (extracellular space)

37. butyraldehyde:NAD+ oxidoreductase (CoA-acetylating)
   Nicotinamide adenine dinucleotide + Coenzyme A + btal <=> H+ + Nicotinamide adenine dinucleotide - reduced + Butanoyl-CoA  (extracellular space)

38. butanal:NADP+ oxidoreductase (CoA-acylating)
   Coenzyme A + Nicotinamide adenine dinucleotide phosphate + btal <=> H+ + Nicotinamide adenine dinucleotide phosphate - reduced + Butanoyl-CoA  (extracellular space)

39. Butanoyl-CoA:orthophosphate butanoyltransferase
   Phosphate + Butanoyl-CoA <=> Coenzyme A + Butanoylphosphate  (extracellular space)

40. ATP:butyrate 1-phosphotransferase
   but + ATP C10H12N5O13P3 <=> ADP C10H12N5O10P2 + Butanoylphosphate  (extracellular space)

41. Butanoate:CoA ligase (AMP-forming)
   but + ATP C10H12N5O13P3 + Coenzyme A <=> AMP C10H12N5O7P + Diphosphate + Butanoyl-CoA  (extracellular space)

42. Butanoyl-CoA:acetate CoA-transferase
   ac + Butanoyl-CoA <=> but + Acetyl-CoA  (extracellular space)

43. (E)-Glutaconate CoA-transferase
   Acetyl-CoA + 2-Hydroxyglutarate <=> ac + 2-Hydroxyglutaryl-CoA  (extracellular space)

44. rxn02768
   H2O + Glutaconyl-1-CoA <=> 2-Hydroxyglutaryl-CoA  (extracellular space)

45. acetyl-CoA: 4-hydroxybutanoate CoA transferase
   Acetyl-CoA + ghb <=> ac + 4-Hydroxybutyryl-CoA  (extracellular space)

46. 4-hydroxybutyryl-CoA dehydratase
   4-Hydroxybutyryl-CoA <=> H2O + 3-Butenoyl-CoA  (extracellular space)

47. Vinylacetyl-CoA delta3-delta2-isomerase
   3-Butenoyl-CoA <=> Crotonoyl-CoA  (extracellular space)

48. 4-Hydroxybutanoate:NAD+ oxidoreductase
   Nicotinamide adenine dinucleotide + ghb <=> H+ + Nicotinamide adenine dinucleotide - reduced + Succinic semialdehyde  (extracellular space)

49. coenzyme-A-dependent succinate-semialdehyde dehydrogenase
   H+ + Nicotinamide adenine dinucleotide phosphate - reduced + Succinyl-CoA <=> Coenzyme A + Nicotinamide adenine dinucleotide phosphate + Succinic semialdehyde  (extracellular space)

50. 4-hydroxybutanoate:NADP+ oxidoreductase
   Nicotinamide adenine dinucleotide phosphate + ghb <=> H+ + Nicotinamide adenine dinucleotide phosphate - reduced + Succinic semialdehyde  (extracellular space)

51. (S,S)-Butane-2,3-diol:NAD+ oxidoreductase
   Nicotinamide adenine dinucleotide + (S,S)-2,3-Butanediol <=> H+ + Nicotinamide adenine dinucleotide - reduced + ACTN  (extracellular space)

52. Acetoin:NAD+ oxidoreductase
   Nicotinamide adenine dinucleotide + ACTN <=> H+ + Nicotinamide adenine dinucleotide - reduced + DTYL  (extracellular space)

53. (R)-Acetoin:NAD+ oxidoreductase
   Nicotinamide adenine dinucleotide + (-)-acetoin <=> H+ + Nicotinamide adenine dinucleotide - reduced + DTYL  (extracellular space)

54. Acetoin:NAD+ oxidoreductase
   H+ + Nicotinamide adenine dinucleotide - reduced + DTYL <=> Nicotinamide adenine dinucleotide + ACTN  (extracellular space)

55. (R)-Acetoin racemase
   (-)-acetoin <=> ACTN  (extracellular space)

56. (S,S)-Butane-2,3-diol:NAD+ oxidoreductase
   Nicotinamide adenine dinucleotide + (S,S)-2,3-Butanediol <=> H+ + Nicotinamide adenine dinucleotide - reduced + ACTN  (extracellular space)

57. (R)-Malate hydro-lyase
   mal-D <=> H2O + Maleate  (extracellular space)

58. Maleate cis-trans-isomerase
   Maleate <=> fum  (extracellular space)

59. (R,R)-Butane-2,3-diol:NAD+ oxidoreductase
   Nicotinamide adenine dinucleotide + BDOH <=> H+ + Nicotinamide adenine dinucleotide - reduced + (-)-acetoin  (extracellular space)

60. (2S)-2-hydroxy-2-methyl-3-oxobutanoate carboxy-lyase [(3R)-3-hydroxybutan-2-one-forming]
   (S)-2-Acetolactate <=> CO2 + (-)-acetoin  (extracellular space)

61. 2-Hydroxyglutarate:(acceptor) 2-oxidoreductase
   Flavin adenine dinucleotide oxidized + 2-Hydroxyglutarate <=> akg + Flavin adenine dinucleotide reduced  (extracellular space)

62. rxn02527
   H+ + Nicotinamide adenine dinucleotide - reduced + btal <=> Nicotinamide adenine dinucleotide + n-Butanol  (extracellular space)

63. rxn02528
   H+ + Nicotinamide adenine dinucleotide phosphate - reduced + btal <=> Nicotinamide adenine dinucleotide phosphate + n-Butanol  (extracellular space)

64. R04254
   2 (R)-3-Hydroxybutanoyl-CoA <=> 2 Coenzyme A + Poly-beta-hydroxybutyrate  (extracellular space)

65. rxn06858
   H2O + Poly-beta-hydroxybutyrate <=> (R)-3-((R)-3-Hydroxybutanoyloxy)butanoate + ((R)-3-Hydroxybutanoyl)(n-2)  (extracellular space)

66. (R)-3-((R)-3-Hydroxybutanoyloxy)-butanoate hydroxybutanoylhydrolase
   H2O + (R)-3-((R)-3-Hydroxybutanoyloxy)butanoate <=> 2 bhb  (extracellular space)

67. 3-Butyn-1-al:NAD+ oxidoreductase
   H2O + Nicotinamide adenine dinucleotide + 3-Butyn-1-al <=> H+ + Nicotinamide adenine dinucleotide - reduced + 3-Butynoate  (extracellular space)

68. Acetoacetate hydro-lyase
   acac <=> H2O + 3-Butynoate  (extracellular space)

69. 3-Butynoate:(pyrroloquinoline-quinone) oxidoreductase
   H2O + Pyrroloquinoline-quinone + 3-Butyn-1-al <=> PQQH2 + 3-Butynoate  (extracellular space)

70. rxn03470
   PQQH2 + 3-Butyn-1-al <=> Pyrroloquinoline-quinone + 3-Butyn-1-ol  (extracellular space)

71. (R)-Malate:NAD+ oxidoreductase (decarboxylating)
   mal-D + Nicotinamide adenine dinucleotide <=> CO2 + H+ + pyr + Nicotinamide adenine dinucleotide - reduced  (periplasm)

72. butyraldehyde:NAD+ oxidoreductase (CoA-acetylating)
   Nicotinamide adenine dinucleotide + Coenzyme A + btal <=> H+ + Nicotinamide adenine dinucleotide - reduced + Butanoyl-CoA  (periplasm)

73. butanal:NADP+ oxidoreductase (CoA-acylating)
   Coenzyme A + Nicotinamide adenine dinucleotide phosphate + btal <=> H+ + Nicotinamide adenine dinucleotide phosphate - reduced + Butanoyl-CoA  (periplasm)

74. Butanoyl-CoA:orthophosphate butanoyltransferase
   Phosphate + Butanoyl-CoA <=> Coenzyme A + Butanoylphosphate  (periplasm)

75. ATP:butyrate 1-phosphotransferase
   but + ATP C10H12N5O13P3 <=> ADP C10H12N5O10P2 + Butanoylphosphate  (periplasm)

76. Butanoate:CoA ligase (AMP-forming)
   but + ATP C10H12N5O13P3 + Coenzyme A <=> AMP C10H12N5O7P + Diphosphate + Butanoyl-CoA  (periplasm)

77. Butanoyl-CoA:acetate CoA-transferase
   ac + Butanoyl-CoA <=> but + Acetyl-CoA  (periplasm)

78. (E)-Glutaconate CoA-transferase
   Acetyl-CoA + 2-Hydroxyglutarate <=> ac + 2-Hydroxyglutaryl-CoA  (periplasm)

79. rxn02768
   H2O + Glutaconyl-1-CoA <=> 2-Hydroxyglutaryl-CoA  (periplasm)

80. acetyl-CoA: 4-hydroxybutanoate CoA transferase
   Acetyl-CoA + ghb <=> ac + 4-Hydroxybutyryl-CoA  (periplasm)

81. 4-hydroxybutyryl-CoA dehydratase
   4-Hydroxybutyryl-CoA <=> H2O + 3-Butenoyl-CoA  (periplasm)

82. Vinylacetyl-CoA delta3-delta2-isomerase
   3-Butenoyl-CoA <=> Crotonoyl-CoA  (periplasm)

83. 4-Hydroxybutanoate:NAD+ oxidoreductase
   Nicotinamide adenine dinucleotide + ghb <=> H+ + Nicotinamide adenine dinucleotide - reduced + Succinic semialdehyde  (periplasm)

84. coenzyme-A-dependent succinate-semialdehyde dehydrogenase
   H+ + Nicotinamide adenine dinucleotide phosphate - reduced + Succinyl-CoA <=> Coenzyme A + Nicotinamide adenine dinucleotide phosphate + Succinic semialdehyde  (periplasm)

85. 4-hydroxybutanoate:NADP+ oxidoreductase
   Nicotinamide adenine dinucleotide phosphate + ghb <=> H+ + Nicotinamide adenine dinucleotide phosphate - reduced + Succinic semialdehyde  (periplasm)

86. (S,S)-Butane-2,3-diol:NAD+ oxidoreductase
   Nicotinamide adenine dinucleotide + (S,S)-2,3-Butanediol <=> H+ + Nicotinamide adenine dinucleotide - reduced + ACTN  (periplasm)

87. Acetoin:NAD+ oxidoreductase
   Nicotinamide adenine dinucleotide + ACTN <=> H+ + Nicotinamide adenine dinucleotide - reduced + DTYL  (periplasm)

88. (R)-Acetoin:NAD+ oxidoreductase
   Nicotinamide adenine dinucleotide + (-)-acetoin <=> H+ + Nicotinamide adenine dinucleotide - reduced + DTYL  (periplasm)

89. Acetoin:NAD+ oxidoreductase
   H+ + Nicotinamide adenine dinucleotide - reduced + DTYL <=> Nicotinamide adenine dinucleotide + ACTN  (periplasm)

90. (R)-Acetoin racemase
   (-)-acetoin <=> ACTN  (periplasm)

91. (S,S)-Butane-2,3-diol:NAD+ oxidoreductase
   Nicotinamide adenine dinucleotide + (S,S)-2,3-Butanediol <=> H+ + Nicotinamide adenine dinucleotide - reduced + ACTN  (periplasm)

92. (R)-Malate hydro-lyase
   mal-D <=> H2O + Maleate  (periplasm)

93. Maleate cis-trans-isomerase
   Maleate <=> fum  (periplasm)

94. (R,R)-Butane-2,3-diol:NAD+ oxidoreductase
   Nicotinamide adenine dinucleotide + BDOH <=> H+ + Nicotinamide adenine dinucleotide - reduced + (-)-acetoin  (periplasm)

95. (2S)-2-hydroxy-2-methyl-3-oxobutanoate carboxy-lyase [(3R)-3-hydroxybutan-2-one-forming]
   (S)-2-Acetolactate <=> CO2 + (-)-acetoin  (periplasm)

96. 2-Hydroxyglutarate:(acceptor) 2-oxidoreductase
   Flavin adenine dinucleotide oxidized + 2-Hydroxyglutarate <=> akg + Flavin adenine dinucleotide reduced  (periplasm)

97. rxn02527
   H+ + Nicotinamide adenine dinucleotide - reduced + btal <=> Nicotinamide adenine dinucleotide + n-Butanol  (periplasm)

98. rxn02528
   H+ + Nicotinamide adenine dinucleotide phosphate - reduced + btal <=> Nicotinamide adenine dinucleotide phosphate + n-Butanol  (periplasm)

99. R04254
   2 (R)-3-Hydroxybutanoyl-CoA <=> 2 Coenzyme A + Poly-beta-hydroxybutyrate  (periplasm)

100. rxn06858
   H2O + Poly-beta-hydroxybutyrate <=> (R)-3-((R)-3-Hydroxybutanoyloxy)butanoate + ((R)-3-Hydroxybutanoyl)(n-2)  (periplasm)

101. (R)-3-((R)-3-Hydroxybutanoyloxy)-butanoate hydroxybutanoylhydrolase
   H2O + (R)-3-((R)-3-Hydroxybutanoyloxy)butanoate <=> 2 bhb  (periplasm)

102. 3-Butyn-1-al:NAD+ oxidoreductase
   H2O + Nicotinamide adenine dinucleotide + 3-Butyn-1-al <=> H+ + Nicotinamide adenine dinucleotide - reduced + 3-Butynoate  (periplasm)

103. Acetoacetate hydro-lyase
   acac <=> H2O + 3-Butynoate  (periplasm)

104. 3-Butynoate:(pyrroloquinoline-quinone) oxidoreductase
   H2O + Pyrroloquinoline-quinone + 3-Butyn-1-al <=> PQQH2 + 3-Butynoate  (periplasm)

105. rxn03470
   PQQH2 + 3-Butyn-1-al <=> Pyrroloquinoline-quinone + 3-Butyn-1-ol  (periplasm)

106. Acetoacetate:CoA ligase (AMP-forming)
   acac + ATP C10H12N5O13P3 + Coenzyme A <=> Acetoacetyl-CoA + AMP C10H12N5O7P + Diphosphate  (cytosol)

107. Acetoacetyl-CoA hydrolase
   Acetoacetyl-CoA + H2O <=> acac + Coenzyme A  (cytosol)

108. Acetoacetate:CoA ligase (AMP-forming)
   acac + ATP C10H12N5O13P3 + Coenzyme A <=> AMP C10H12N5O7P + Diphosphate + Acetoacetyl-CoA  (extracellular space)

109. Acetoacetyl-CoA hydrolase
   H2O + Acetoacetyl-CoA <=> acac + Coenzyme A  (extracellular space)

110. Acetoacetate:CoA ligase (AMP-forming)
   acac + ATP C10H12N5O13P3 + Coenzyme A <=> AMP C10H12N5O7P + Diphosphate + Acetoacetyl-CoA  (periplasm)

111. Acetoacetyl-CoA hydrolase
   H2O + Acetoacetyl-CoA <=> acac + Coenzyme A  (periplasm)

Subsystem: Butanoate metabolism